AGORA2 Escherichia albertii KF1: Unassigned
Organism: Escherichia albertii KF1
5 reactions and 6 genes.

1. Propanoate:CoA ligase (AMP-forming) irreversible (r0318i)
   ATP + H+ + Propionate => Propinol adenylate + Diphosphate  (cytosol)
   Genes: g.214925.CDS.2350

2. Propinol Adenylate:Coa Ligase (AMP-Forming) Ec:6.2.1.17 Ec:6.2.1.1 (r0220)
   Propinol adenylate + CoA <=> AMP + H+ + Propanoyl-CoA  (cytosol)
   Genes: g.214925.CDS.2350

3. ATP:(R)-Glycerate 3-Phosphotransferase Ec:2.7.1.31 (r0339)
   ATP + D-glycerate => 3-Phospho-D-glycerate + ADP + H+  (cytosol)
   Genes: (g.214925.CDS.1183 or g.214925.CDS.2903) or (g.214925.CDS.3170 or g.214925.CDS.4127)

4. Isocitrate:NADP+ Oxidoreductase (Decarboxylating) Ec:1.1.1.42 (r0422)
   Isocitrate + NADP+ <=> oxalatosuccinate(3-) + H+ + NADPH  (cytosol)
   Genes: g.214925.CDS.3

5. Oxalosuccinate:NADP+ Oxidoreductase (Decarboxylating) Ec:1.1.1.42 (r0082)
   oxalatosuccinate(3-) + H+ => 2-Oxoglutarate + CO2  (cytosol)
   Genes: g.214925.CDS.3

Genes: g.214925.CDS.3, g.214925.CDS.2350, g.214925.CDS.1183, g.214925.CDS.2903, g.214925.CDS.3170, g.214925.CDS.4127